KBase model GCF_000313175.2: Reactions with no subsystem
Organism: Leptospira santarosai serovar Shermani str. LT 821
168 reactions and 166 genes.

reaction | equation | compartment | EC | gene rule | PMID
FACOAL160(ISO) | ATP + CoA + fa6 -> PPi + AMP + fa6coa | cytosol | 6.2.1.3 | LSS_RS00480 and LSS_RS09180 and LSS_RS08625 | -
isohexadecanoyl-glycerol-3-phosphate O-acyltransferase | Glycerol-3-phosphate + fa6coa -> CoA + 1-isohexadecanoyl-sn-glycerol 3-phosphate | cytosol | 2.3.1.15 | LSS_RS16845 or (plsY and plsX) | -
anteisoheptadecanoyl-lipoteichoic acid synthesis (n=24), linked, N-acetylglucosamine substituted | 24 UDP-N-acetylglucosamine + Anteisoheptadecanoyllipoteichoic acid (n=24), linked, unsubstituted <-> 24 UDP + Anteisoheptadecanoyllipoteichoic acid (n=24), linked, N-acetyl-D-glucosamine | cytosol | 2.7.8.- | LSS_RS04555 | -
citrate hydroxymutase | Citrate <-> Isocitrate | cytosol | 4.2.1.3 | LSS_RS18650 | -
DNA replication | -> DNA replication | cytosol | - | gyrA and dnaE and LSS_RS16905 and topA and LSS_RS05650 and priA and LSS_RS17165 and dnaX and LSS_RS05920 and LSS_RS11315 and LSS_RS08595 and dnaA and LSS_RS01495 and LSS_RS13315 and LSS_RS01490 and LSS_RS10325 and LSS_RS06000 and gyrB and ligA and dnaN and scpB and dnaG | -
GramNegativeBiomass auto biomass | 35.5403 H2O + 40.1102 ATP + 0.00309647 NAD + 0.00309647 NADP + 0.00309647 CoA + 0.00309647 FAD + 0.00309647 Pyridoxal phosphate + 0.00309647 S-Adenosyl-L-methionine + 0.219088 L-Glutamate + 0.00309647 Heme + 0.00309647 Mn2+ + 0.50987 Glycine + 0.00309647 Zn2+ + 0.427934 L-Alanine + 0.135407 GTP + 0.285438 L-Lysine + 0.200831 L-Aspartate + 0.00309647 GSH + 0.00309647 Sulfate + 0.246697 L-Arginine + 0.0841036 CTP + 0.219088 L-Glutamine + 0.179456 L-Serine + 0.00309647 TPP + 0.00309647 Cu2+ + 0.127801 L-Methionine + 0.0908319 UTP + 0.00309647 Ca2+ + 0.0472019 L-Tryptophan + 0.154519 L-Phenylalanine + 0.120677 L-Tyrosine + 0.0761465 L-Cysteine + 0.00309647 Tetrahydrofolate + 0.00309647 Cl- + 0.375389 L-Leucine + 0.0186496 dATP + 0.00309647 Putrescine + 0.0792636 L-Histidine + 0.184355 L-Proline + 0.200831 L-Asparagine + 0.00309647 Co2+ + 0.352233 L-Valine + 0.211073 L-Threonine + 0.00309647 Calomide + 0.00309647 10-Formyltetrahydrofolate + 0.00309647 K+ + 0.00309647 Riboflavin + 0.0133944 dGTP + 0.00309647 Mg + 0.00309647 Spermidine + 0.241799 L-Isoleucine + 0.00309647 5-Methyltetrahydrofolate + 0.0133944 dCTP + 0.0186496 TTP + 0.00309647 Siroheme + 0.0250106 Bactoprenyl diphosphate + 0.00309647 Fe2+ + 0.00309647 fe3 + 0.00309647 ACP + 0.00309647 2-Demethylmenaquinone 8 + 0.0250106 core oligosaccharide lipid A + 0.00309647 Menaquinone 8 + 0.010648 phosphatidylethanolamine dioctadecanoyl + 0.010648 Phosphatidylglycerol dioctadecanoyl + 0.00309647 Ubiquinone-8 + 0.0250106 Peptidoglycan polymer (n subunits) + 0.010648 Diisoheptadecanoylphosphatidylethanolamine + 0.010648 Dianteisoheptadecanoylphosphatidylethanolamine + 0.010648 Diisoheptadecanoylphosphatidylglycerol + 0.010648 Dianteisoheptadecanoylphosphatidylglycerol + 0.010648 Stearoylcardiolipin (B. subtilis) + 0.010648 Isoheptadecanoylcardiolipin (B. subtilis) + 0.010648 Anteisoheptadecanoylcardiolipin (B. subtilis) + Protein biosynthesis + DNA replication + RNA transcription -> 40 ADP + 39.9969 Phosphate + 0.484606 PPi + 40 H+ + 0.00309647 Dimethylbenzimidazole + 0.00309647 Cobinamide + Biomass + 0.00309647 apo-ACP + 0.0250106 Peptidoglycan polymer (n-1 subunits) | cytosol | - | - | -
Peptidoglycan subunit synthesis | Undecaprenyl-diphospho-N-acetylmuramoyl--N-acetylglucosamine-L-ala-D-glu-meso-2-6-diaminopimeloyl-D-ala-D-ala + Peptidoglycan polymer (n-1 subunits) <-> Bactoprenyl diphosphate + Peptidoglycan polymer (n subunits) | cytosol | - | LSS_RS14765 and LSS_RS11675 and pbpC and LSS_RS15945 and LSS_RS16185 and LSS_RS15195 | -
rxn12008 | Isopentenyldiphosphate + all-trans-Heptaprenyl diphosphate -> PPi + H+ + Farnesylfarnesylgeraniol | cytosol | 2.5.1.- | LSS_RS14800 | -
aminopeptidase | H2O + gly-asp-L <-> Glycine + L-Aspartate | cytosol | 3.4.13.18 | map or (LSS_RS13810 and LSS_RS03535) | -
Gly-Phe aminopeptidase | H2O + Gly-Phe <-> Glycine + L-Phenylalanine | cytosol | 3.4.11.2 | map or (LSS_RS13810 and LSS_RS03535) | -
aminopeptidase | H2O + L-alanylglycine <-> Glycine + L-Alanine | cytosol | 3.4.13.18 | map or (LSS_RS13810 and LSS_RS03535) | -
Gly-Try aminopeptidase | H2O + Gly-Tyr <-> Glycine + L-Tyrosine | cytosol | 3.4.11.2 | map or (LSS_RS13810 and LSS_RS03535) | -
aminopeptidase | H2O + Gly-Gln <-> Glycine + L-Glutamine | cytosol | 3.4.13.18 | map or (LSS_RS13810 and LSS_RS03535) | -
Gly-Cys aminopeptidase | H2O + Gly-Cys <-> Glycine + L-Cysteine | cytosol | 3.4.11.2 | map or (LSS_RS13810 and LSS_RS03535) | -
methionyl aminopeptidase | H2O + gly-glu-L <-> L-Glutamate + Glycine | cytosol | - | map or (LSS_RS13810 and LSS_RS03535) | -
10-Formyltetrahydrofolate:L-glutamate ligase (ADP-forming) | ATP + L-Glutamate + 10-Formyltetrahydrofolate -> ADP + Phosphate + H+ + 10-Formyl-THF-L-glutamate | cytosol | 6.3.2.12, 6.3.2.17 | LSS_RS04030 | -
methionyl aminopeptidase | H2O + ala-L-glu-L <-> L-Glutamate + L-Alanine | cytosol | - | map or (LSS_RS13810 and LSS_RS03535) | -
4-Hydroxy-L-glutamate:2-oxoglutarate aminotransferase | 2-Oxoglutarate + 4-Hydroxy-L-glutamate <-> L-Glutamate + 4-Hydroxy-2-oxoglutarate | cytosol | 2.6.1.23 | LSS_RS07745 and LSS_RS10420 and LSS_RS07625 and LSS_RS04230 | -
gamma-glutamyltranspeptidase family protein | L-Glutamate + H+ + L-3-Cyanoalanine -> H2O + CO2 + gamma-Glutamyl-3-aminopropiononitrile | cytosol | 2.3.2.2 | ggt | -
methionyl aminopeptidase | H2O + ala-L-Thr-L <-> L-Alanine + L-Threonine | cytosol | - | map or (LSS_RS13810 and LSS_RS03535) | -
aminopeptidase | H2O + Ala-Gln <-> L-Alanine + L-Glutamine | cytosol | 3.4.13.18 | map or (LSS_RS13810 and LSS_RS03535) | -
aminopeptidase | H2O + ala-L-asp-L <-> L-Alanine + L-Aspartate | cytosol | 3.4.13.18 | map or (LSS_RS13810 and LSS_RS03535) | -
aminopeptidase | H2O + Ala-His <-> L-Alanine + L-Histidine | cytosol | 3.4.13.18 | map or (LSS_RS13810 and LSS_RS03535) | -
methionyl aminopeptidase | H2O + H+ + met-L-ala-L <-> L-Alanine + L-Methionine | cytosol | - | map or (LSS_RS13810 and LSS_RS03535) | -
aminopeptidase | H2O + Gly-Met <-> Glycine + L-Methionine | cytosol | 3.4.13.18 | map or (LSS_RS13810 and LSS_RS03535) | -
Gly-Leu aminopeptidase | H2O + Gly-Leu <-> Glycine + L-Leucine | cytosol | 3.4.11.2 | map or (LSS_RS13810 and LSS_RS03535) | -
methionyl aminopeptidase | H2O + gly-asn-L <-> Glycine + L-Asparagine | cytosol | - | map or (LSS_RS13810 and LSS_RS03535) | -
isohexadecanoyl-phosphatidate cytidylyltransferase | CTP + 1,2-diisohexadecanoyl-sn-glycerol 3-phosphate <-> PPi + H+ + CDP-1,2-diisohexadecanoylglycerol | cytosol | 2.7.7.41 | LSS_RS04625 | -
isohexadecanoyl-CDPdiacylglycerol-serine O-phosphatidyltransferase | L-Serine + CDP-1,2-diisohexadecanoylglycerol -> CMP + 2 H+ + Diisohexadecanoylphosphatidylserine | cytosol | 2.7.8.8 | pssA | -
isohexadecanoyl-CDPdiacylglycerol:sn-glycerol-3-phosphate 3-phosphatidyltransferase | Glycerol-3-phosphate + CDP-1,2-diisohexadecanoylglycerol <-> CMP + Diisohexadecanoylphosphatidylglycerophosphate | cytosol | 2.7.8.5 | LSS_RS08330 and pgsA | -
8-methyl-3-oxo-nonanoyl-ACP:NADP+ oxidoreductase | NADPH + H+ + 8-methyl-3-oxo-nonanoyl-ACP <-> NADP + 8-methyl-3-hydroxy-nonanoyl-ACP | cytosol | 1.1.1.0 | LSS_RS00075 and LSS_RS18500 and fabG | -
palmitoyl-lipoteichoic acid synthesis (n=24), linked, N-acetylglucosamine substituted | 24 UDP-N-acetylglucosamine + Palmitoyllipoteichoic acid (n=24), linked, unsubstituted <-> 24 UDP + Palmitoyllipoteichoic acid (n=24), linked, N-acetyl-D-glucosamine | cytosol | 2.7.8.- | LSS_RS04555 | -
methionyl aminopeptidase | H2O + gly-pro-L -> Glycine + L-Proline | cytosol | - | map or (LSS_RS13810 and LSS_RS03535) | -
(S)-2-methylbutanoyl-CoA:oxygen 2,3-oxidoreductase | O2 + 2 2-Methylbutyryl-CoA <-> 2 H2O + 2 Tiglyl-CoA | cytosol | 1.3.99.2 | LSS_RS13615 and LSS_RS01215 | -
FACOAL150(anteiso) | ATP + CoA + fa4 -> PPi + AMP + fa4coa | cytosol | 6.2.1.3 | LSS_RS00480 and LSS_RS09180 and LSS_RS08625 | -
anteisopentadecanoyl-glycerol-3-phosphate O-acyltransferase | Glycerol-3-phosphate + fa4coa -> CoA + 1-anteisopentadecanoyl-sn-glycerol 3-phosphate | cytosol | 2.3.1.15 | LSS_RS16845 or (plsY and plsX) | -
3-Hydroxyoctodecanoyl-ACP:NADP+ oxidoreductase | NADPH + H+ + 3-Oxooctodecanoyl-ACP <-> NADP + 3-Hydroxyoctodecanoyl-ACP | cytosol | 1.1.1.0 | LSS_RS00075 and LSS_RS18500 and fabG | -
isotetradecanoyl-phosphatidate cytidylyltransferase | CTP + 1,2-diisotetradecanoyl-sn-glycerol 3-phosphate <-> PPi + H+ + CDP-1,2-diisotetradecanoylglycerol | cytosol | 2.7.7.41 | LSS_RS04625 | -
isotetradecanoyl-CDPdiacylglycerol-serine O-phosphatidyltransferase | L-Serine + CDP-1,2-diisotetradecanoylglycerol -> CMP + 2 H+ + Diisotetradecanoylphosphatidylserine | cytosol | 2.7.8.8 | pssA | -
isotetradecanoyl-CDPdiacylglycerol:sn-glycerol-3-phosphate 3-phosphatidyltransferase | Glycerol-3-phosphate + CDP-1,2-diisotetradecanoylglycerol <-> CMP + Diisotetradecanoylphosphatidylglycerophosphate | cytosol | 2.7.8.5 | LSS_RS08330 and pgsA | -
anteisopentadecanoyl-lipoteichoic acid synthesis (n=24), linked, N-acetylglucosamine substituted | 24 UDP-N-acetylglucosamine + Anteisopentadecanoyllipoteichoic acid (n=24), linked, unsubstituted <-> 24 UDP + Anteisopentadecanoyllipoteichoic acid (n=24), linked, N-acetyl-D-glucosamine | cytosol | 2.7.8.- | LSS_RS04555 | -
NCAIR synthetase and NCAIR mutase | ATP + H2CO3 + AIR -> ADP + Phosphate + H+ + 5'-Phosphoribosyl-4-carboxy-5-aminoimidazole | cytosol | - | LSS_RS11155 and purE | -
4-methyl-3-oxo-pentanoyl-ACP:NADP+ oxidoreductase | NADPH + H+ + 4-methyl-3-oxo-pentanoyl-ACP <-> NADP + 4-methyl-3-hydroxy-pentanoyl-ACP | cytosol | 1.1.1.0 | LSS_RS00075 and LSS_RS18500 and fabG | -
10-methyl-3-oxo-undecanoyl-ACP:NADP+ oxidoreductase | NADPH + H+ + 10-methyl-3-oxo-undecanoyl-ACP <-> NADP + 10-methyl-3-hydroxy-undecanoyl-ACP | cytosol | 1.1.1.0 | LSS_RS00075 and LSS_RS18500 and fabG | -
Acetyl-CoA:carbon-dioxide ligase (ADP-forming) | Acetyl-CoA + Carboxybiotin-carboxyl-carrier protein -> Malonyl-CoA + Holo-[carboxylase] | cytosol | 6.4.1.2 | LSS_RS06815 | -
guanylate kinase (GMP:dATP) | H+ + dATP + GMP <-> GDP + dADP | cytosol | - | LSS_RS10925 | -
RNA transcription | -> RNA transcription | cytosol | - | mnmC and rnc and nusA and trmD and rpoC and rpoD and rpoB and LSS_RS08200 and LSS_RS14850 | -
alpha-N-arabinofuranosidase | 2 H2O + Arabinan -> 3 L-Arabinose | cytosol | 3.2.1.55 | LSS_RS03845 | -
Ferrocytochrome-c:oxygen oxidoreductase | O2 + 4 H+ + 4 Cytochrome c2+ <-> 2 H2O + 4 Cytochrome c3+ | cytosol | 1.7.2.1, 1.9.3.1 | coxB or LSS_RS09860 or ctaD or LSS_RS16235 or ccoO or ccoN or LSS_RS01610 | -
aldehyde dehydrogenase (aminoacetaldehyde, NAD) | H2O + NAD + Aminoacetaldehyde -> NADH + Glycine + 2 H+ | cytosol | - | LSS_RS14445 | -
aminopeptidase | H2O + Ala-Leu -> L-Alanine + L-Leucine | cytosol | 3.4.13.18 | map or (LSS_RS13810 and LSS_RS03535) | -
FACOAL170(anteiso) | ATP + CoA + fa12 -> PPi + AMP + fa12coa | cytosol | 6.2.1.3 | LSS_RS00480 and LSS_RS09180 and LSS_RS08625 | -
anteisoheptadecanoyl-glycerol-3-phosphate O-acyltransferase | Glycerol-3-phosphate + fa12coa -> CoA + 1-anteisoheptadecanoyl-sn-glycerol 3-phosphate | cytosol | 2.3.1.15 | LSS_RS16845 or (plsY and plsX) | -
anteisoheptadecanoyl-1-acylglycerol-3-phosphate O-acyltransferase | fa12coa + 1-anteisoheptadecanoyl-sn-glycerol 3-phosphate -> CoA + H+ + 1,2-dianteisoheptadecanoyl-sn-glycerol 3-phosphate | cytosol | 2.3.1.51 | - | -
anteisoheptadecanoyl-phosphatidate cytidylyltransferase | CTP + 1,2-dianteisoheptadecanoyl-sn-glycerol 3-phosphate <-> PPi + H+ + CDP-1,2-dianteisoheptadecanoylglycerol | cytosol | 2.7.7.41 | LSS_RS04625 | -
anteisoheptadecanoyl-CDPdiacylglycerol-serine O-phosphatidyltransferase | L-Serine + CDP-1,2-dianteisoheptadecanoylglycerol -> CMP + 2 H+ + Dianteisoheptadecanoylphosphatidylserine | cytosol | 2.7.8.8 | pssA | -
anteisoheptadecanoyl-phosphatidylserine decarboxylase | 2 H+ + Dianteisoheptadecanoylphosphatidylserine -> CO2 + Dianteisoheptadecanoylphosphatidylethanolamine | cytosol | 4.1.1.65 | - | -
anteisoheptadecanoyl-CDPdiacylglycerol:sn-glycerol-3-phosphate 3-phosphatidyltransferase | Glycerol-3-phosphate + CDP-1,2-dianteisoheptadecanoylglycerol <-> CMP + Dianteisoheptadecanoylphosphatidylglycerophosphate | cytosol | 2.7.8.5 | LSS_RS08330 and pgsA | -
anteisoheptadecanoyl-Phosphatidylglycerophosphate phosphohydrolase | H2O + Dianteisoheptadecanoylphosphatidylglycerophosphate -> Phosphate + H+ + Dianteisoheptadecanoylphosphatidylglycerol | cytosol | 3.1.3.27 | - | -
anteisoheptadecanoyl-cardiolipin synthase | 2 Dianteisoheptadecanoylphosphatidylglycerol -> Glycerol + Anteisoheptadecanoylcardiolipin (B. subtilis) | cytosol | - | - | -
Protein biosynthesis | -> Protein biosynthesis | cytosol | - | rplB and rpmA and asnS and gltX and argS and gatA and rplF and alaS and rpsK and rplX and rplM and rpsC and rpsM and thrS and rplP and rplU and rpsR and rplE and gatC and rpsT and pheS and rplJ and rplT and rplL and rpmE and rpsQ and LSS_RS14975 and rpsH and rpsL and tyrS and rpsP and rpsG and rpmG and rpmD and ileS and rpsO and rplD and rpsE and rplN and rpsI and cysS and trpS and rplS and rplQ and leuS and serS and rplA and pheT and rpsS and rplV and rpmF and tilS and rplC and rpmC and rpmI and metG and rplI and rplO and LSS_RS02385 and hisS and lysS and rpsD and rpsJ and rpmB and rpsB and rplR and fmt and rpsU and rpmH and rpsF and gatB and aspS | -
14-methyl-3-oxo-pentadecanoyl-ACP:NADP+ oxidoreductase | NADPH + H+ + 14-methyl-3-oxo-pentadecanoyl-ACP <-> NADP + 14-methyl-3-hydroxy-pentadecanoyl-ACP | cytosol | 1.1.1.0 | LSS_RS00075 and LSS_RS18500 and fabG | -
anteisopentadecanoyl-phosphatidate cytidylyltransferase | CTP + 1,2-dianteisopentadecanoyl-sn-glycerol 3-phosphate <-> PPi + H+ + CDP-1,2-dianteisopentadecanoylglycerol | cytosol | 2.7.7.41 | LSS_RS04625 | -
anteisopentadecanoyl-CDPdiacylglycerol-serine O-phosphatidyltransferase | L-Serine + CDP-1,2-dianteisopentadecanoylglycerol -> CMP + 2 H+ + Dianteisopentadecanoylphosphatidylserine | cytosol | 2.7.8.8 | pssA | -
anteisopentadecanoyl-CDPdiacylglycerol:sn-glycerol-3-phosphate 3-phosphatidyltransferase | Glycerol-3-phosphate + CDP-1,2-dianteisopentadecanoylglycerol <-> CMP + Dianteisopentadecanoylphosphatidylglycerophosphate | cytosol | 2.7.8.5 | LSS_RS08330 and pgsA | -
ATP:D-fructose 6-phosphotransferase | ATP + D-Fructose <-> ADP + H+ + D-fructose-6-phosphate | cytosol | 2.7.1.1, 2.7.1.4 | LSS_RS12190 | -
D-mannose-6-phosphate aldose-ketose-isomerase | D-mannose-6-phosphate <-> D-fructose-6-phosphate | cytosol | 5.3.1.8 | LSS_RS13235 | -
diphosphate:D-fructose-6-phosphate 1-phosphotransferase | PPi + D-fructose-6-phosphate <-> Phosphate + H+ + D-fructose-1,6-bisphosphate | cytosol | 2.7.1.90 | LSS_RS17780 | -
D-glucose-6-phosphate aldose-ketose-isomerase | D-glucose-6-phosphate <-> D-fructose-6-phosphate | cytosol | 5.3.1.9 | LSS_RS13520 | -
myristoyl-glycerol-3-phosphate O-acyltransferase | Glycerol-3-phosphate + Myristoyl-CoA -> CoA + 1-tetradecanoyl-sn-glycerol 3-phosphate | cytosol | 2.3.1.15 | LSS_RS16845 or (plsY and plsX) | -
2-Acetolactate methylmutase | ALCTT <-> 2-Oxo-3-hydroxyisovalerate | cytosol | 5.4.99.3 | ilvC | -
isopentadecanoyl-lipoteichoic acid synthesis (n=24), linked, N-acetylglucosamine substituted | 24 UDP-N-acetylglucosamine + Isopentadecanoyllipoteichoic acid (n=24), linked, unsubstituted <-> 24 UDP + Isopentadecanoyllipoteichoic acid (n=24), linked, N-acetyl-D-glucosamine | cytosol | 2.7.8.- | LSS_RS04555 | -
rxn04132 | H2O + 5-Hydroxyisourate -> CO2 + H+ + (R)-Allantoin | cytosol | - | - | -
sulphite reductase | 3 H2O + H2S + 3 Oxidizedferredoxin <-> 6 H+ + Sulfite + 3 Reducedferredoxin | cytosol | 1.8.7.1 | LSS_RS01375 | -
isoheptadecanoyl-lipoteichoic acid synthesis (n=24), linked, N-acetylglucosamine substituted | 24 UDP-N-acetylglucosamine + Isoheptadecanoyllipoteichoic acid (n=24), linked, unsubstituted <-> 24 UDP + Isoheptadecanoyllipoteichoic acid (n=24), linked, N-acetyl-D-glucosamine | cytosol | 2.7.8.- | LSS_RS04555 | -
FACOAL140(ISO) | ATP + CoA + fa1 -> PPi + AMP + fa1coa | cytosol | 6.2.1.3 | LSS_RS00480 and LSS_RS09180 and LSS_RS08625 | -
isotetradecanoyl-glycerol-3-phosphate O-acyltransferase | Glycerol-3-phosphate + fa1coa -> CoA + 1-isotetradecanoyl-sn-glycerol 3-phosphate | cytosol | 2.3.1.15 | LSS_RS16845 or (plsY and plsX) | -
Glycerone phosphate phosphohydrolase (alkaline optimum) | H2O + Glycerone-phosphate -> Phosphate + Glycerone | cytosol | 3.1.3.1, 3.1.3.2 | LSS_RS00565 | -
glycerol-3-phosphate: acyl-coa acyltransferase (16:0) | H+ + Glycerol-3-phosphate + Palmitoyl-CoA -> CoA + 1-hexadecanoyl-sn-glycerol 3-phosphate | cytosol | 2.3.1.15 | LSS_RS16845 or (plsY and plsX) | -
4a-hydroxytetrahydrobiopterin hydro-lyase | 4a-Hydroxytetrahydrobiopterin <-> H2O + Dihydrobiopterin | cytosol | 4.2.1.96 | LSS_RS18680 | -
FACOAL170(ISO) | ATP + CoA + fa11 -> PPi + AMP + fa11coa | cytosol | 6.2.1.3 | LSS_RS00480 and LSS_RS09180 and LSS_RS08625 | -
isoheptadecanoyl-glycerol-3-phosphate O-acyltransferase | Glycerol-3-phosphate + fa11coa -> CoA + 1-isoheptadecanoyl-sn-glycerol 3-phosphate | cytosol | 2.3.1.15 | LSS_RS16845 or (plsY and plsX) | -
isoheptadecanoyl-1-acylglycerol-3-phosphate O-acyltransferase | fa11coa + 1-isoheptadecanoyl-sn-glycerol 3-phosphate -> CoA + H+ + 1,2-diisoheptadecanoyl-sn-glycerol 3-phosphate | cytosol | 2.3.1.51 | - | -
isoheptadecanoyl-phosphatidate cytidylyltransferase | CTP + 1,2-diisoheptadecanoyl-sn-glycerol 3-phosphate <-> PPi + H+ + CDP-1,2-diisoheptadecanoylglycerol | cytosol | 2.7.7.41 | LSS_RS04625 | -
isoheptadecanoyl-CDPdiacylglycerol-serine O-phosphatidyltransferase | L-Serine + CDP-1,2-diisoheptadecanoylglycerol -> CMP + 2 H+ + Diisoheptadecanoylphosphatidylserine | cytosol | 2.7.8.8 | pssA | -
isoheptadecanoyl-phosphatidylserine decarboxylase | 2 H+ + Diisoheptadecanoylphosphatidylserine -> CO2 + Diisoheptadecanoylphosphatidylethanolamine | cytosol | 4.1.1.65 | - | -
isoheptadecanoyl-CDPdiacylglycerol:sn-glycerol-3-phosphate 3-phosphatidyltransferase | Glycerol-3-phosphate + CDP-1,2-diisoheptadecanoylglycerol <-> CMP + Diisoheptadecanoylphosphatidylglycerophosphate | cytosol | 2.7.8.5 | LSS_RS08330 and pgsA | -
isoheptadecanoyl-Phosphatidylglycerophosphate phosphohydrolase | H2O + Diisoheptadecanoylphosphatidylglycerophosphate -> Phosphate + H+ + Diisoheptadecanoylphosphatidylglycerol | cytosol | 3.1.3.27 | - | -
isoheptadecanoyl-cardiolipin synthase | 2 Diisoheptadecanoylphosphatidylglycerol -> Glycerol + Isoheptadecanoylcardiolipin (B. subtilis) | cytosol | - | - | -
stearoyl-lipoteichoic acid synthesis (n=24), linked, N-acetylglucosamine substituted | 24 UDP-N-acetylglucosamine + Stearoyllipoteichoic acid (n=24), linked, unsubstituted <-> 24 UDP + Stearoyllipoteichoic acid (n=24), linked, N-acetyl-D-glucosamine | cytosol | 2.7.8.- | LSS_RS04555 | -
FACOAL150(ISO) | ATP + CoA + fa3 -> PPi + AMP + fa3coa | cytosol | 6.2.1.3 | LSS_RS00480 and LSS_RS09180 and LSS_RS08625 | -
isopentadecanoyl-glycerol-3-phosphate O-acyltransferase | Glycerol-3-phosphate + fa3coa -> CoA + 1-isopentadecanoyl-sn-glycerol 3-phosphate | cytosol | 2.3.1.15 | LSS_RS16845 or (plsY and plsX) | -
isopentadecanoyl-phosphatidate cytidylyltransferase | CTP + 1,2-diisopentadecanoyl-sn-glycerol 3-phosphate <-> PPi + H+ + CDP-1,2-diisopentadecanoylglycerol | cytosol | 2.7.7.41 | LSS_RS04625 | -
isopentadecanoyl-CDPdiacylglycerol:sn-glycerol-3-phosphate 3-phosphatidyltransferase | Glycerol-3-phosphate + CDP-1,2-diisopentadecanoylglycerol <-> CMP + Diisopentadecanoylphosphatidylglycerophosphate | cytosol | 2.7.8.5 | LSS_RS08330 and pgsA | -
isopentadecanoyl-CDPdiacylglycerol-serine O-phosphatidyltransferase | L-Serine + CDP-1,2-diisopentadecanoylglycerol -> CMP + 2 H+ + Diisopentadecanoylphosphatidylserine | cytosol | 2.7.8.8 | pssA | -
Dihydrolipoamide:NAD+ oxidoreductase | NAD + Dihydrolipoamide <-> NADH + H+ + Lipoamide | cytosol | 1.8.1.4 | lpdA or lpdA or LSS_RS07555 | -
isohexadecanoyl-lipoteichoic acid synthesis (n=24), linked, N-acetylglucosamine substituted | 24 UDP-N-acetylglucosamine + Isohexadecanoyllipoteichoic acid (n=24), linked, unsubstituted <-> 24 UDP + Isohexadecanoyllipoteichoic acid (n=24), linked, N-acetyl-D-glucosamine | cytosol | 2.7.8.- | LSS_RS04555 | -
6-methyl-3-oxo-heptanoyl-ACP:NADP+ oxidoreductase | NADPH + H+ + 6-methyl-3-oxo-heptanoyl-ACP <-> NADP + 6-methyl-3-hydroxy-heptanoyl-ACP | cytosol | 1.1.1.0 | LSS_RS00075 and LSS_RS18500 and fabG | -
rxn04133 | H2O + 5-Hydroxyisourate -> CO2 + H+ + Allantoin | cytosol | - | - | -
Acetamide amidohydrolase | H2O + Acetamide -> NH3 + Acetate | cytosol | 3.5.1.4 | LSS_RS00805 | -
myristoyl-lipoteichoic acid synthesis (n=24), linked, N-acetylglucosamine substituted | 24 UDP-N-acetylglucosamine + Myristoyllipoteichoic acid (n=24), linked, unsubstituted <-> 24 UDP + Myristoyllipoteichoic acid (n=24), linked, N-acetyl-D-glucosamine | cytosol | 2.7.8.- | LSS_RS04555 | -
protein-dithiol:NADP+ oxidoreductase | NADP + Protein dithiol <-> NADPH + H+ + Protein disulfide | cytosol | 1.8.1.8 | LSS_RS05680 | -
2-Methylpropanoyl-CoA:oxygen 2,3-oxidoreductase | O2 + 2 Isobutyryl-CoA -> 2 H2O + 2 Methacrylyl-CoA | cytosol | 1.3.99.2 | LSS_RS01215 and LSS_RS13615 | -
12-methyl-3-oxo-tridecanoyl-ACP:NADP+ oxidoreductase | NADPH + H+ + 12-methyl-3-oxo-tridecanoyl-ACP <-> NADP + 12-methyl-3-hydroxy-tridecanoyl-ACP | cytosol | 1.1.1.0 | LSS_RS00075 and LSS_RS18500 and fabG | -
isotetradecanoyl-lipoteichoic acid synthesis (n=24), linked, N-acetylglucosamine substituted | 24 UDP-N-acetylglucosamine + Isotetradecanoyllipoteichoic acid (n=24), linked, unsubstituted <-> 24 UDP + Isotetradecanoyllipoteichoic acid (n=24), linked, N-acetyl-D-glucosamine | cytosol | 2.7.8.- | LSS_RS04555 | -
2-octaprenylphenol hydroxylase | O2 + 2 2-Octaprenylphenol -> 2 2-Octaprenyl-6-hydroxyphenol | cytosol | - | - | -
2-octaprenyl-6-methoxyphenol hydroxylase | O2 + 2-Octaprenyl-6-methoxyphenol -> H2O + 2-Octaprenyl-6-methoxy-1,4-benzoquinone | cytosol | - | - | -
Ethanolamine:oxygen oxidoreductase (deaminating) | NH3 + H2O2 + Glycolaldehyde -> H2O + O2 + Aminoethanol | cytosol | 1.4.3.8 | - | -
stearoyl-cardiolipin synthase | 2 Phosphatidylglycerol dioctadecanoyl -> Glycerol + Stearoylcardiolipin (B. subtilis) | cytosol | - | - | -
Adenosine 3',5'-bisphosphate 3'-phosphohydrolase | H2O + Adenosine 3-5-bisphosphate -> Phosphate + AMP | cytosol | 3.1.3.7 | - | -
menaquinone biosynthesis protein-related | 2-Oxoglutarate + H+ + Isochorismate -> CO2 + Pyruvate + SHCHC | cytosol | 2.5.1.64, 4.1.1.71, 4.1.3.- | - | -
2-Acetolactate pyruvate-lyase (carboxylating) | TPP + ALCTT <-> Pyruvate + 2-Hydroxyethyl-ThPP | cytosol | 2.2.1.6 | ilvN and ilvB | -
(S)-2-Aceto-2-hydroxybutanoate pyruvate-lyase (carboxylating) | 2-Oxobutyrate + 2-Hydroxyethyl-ThPP <-> TPP + 2-Aceto-2-hydroxybutanoate | cytosol | 2.2.1.6 | ilvN and ilvB | -
Cystathionine L-homocysteine-lyase (deaminating) | H2O + Cystathionine -> NH3 + Pyruvate + Homocysteine | cytosol | 4.4.1.8 | - | -
13-methyl-3-oxo-tetra-decanoyl-ACP:NADP+ oxidoreductase | NADPH + H+ + 13-methyl-3-oxo-tetra-decanoyl-ACP <-> NADP + 13-methyl-3-hydroxy-tetra-decanoyl-ACP | cytosol | 1.1.1.0 | LSS_RS00075 and LSS_RS18500 and fabG | -
13-methyl-3-hydroxy-tetra-decanoyl-ACP hydro-lyase | 13-methyl-3-hydroxy-tetra-decanoyl-ACP -> H2O + 13-methyl-trans-tetra-dec-2-enoyl-ACP | cytosol | 4.2.1.0 | - | -
13-methyl-trans-tetra-dec-2-enoyl-ACP:NAD+ oxidoreductase (A-specific) | NADH + H+ + 13-methyl-trans-tetra-dec-2-enoyl-ACP -> NAD + 13-methyl-tetra-decanoyl-ACP | cytosol | 1.3.1.0 | - | -
13-methyl-tetra-decanoyl-ACP:malonyl-[acyl-carrier-protein] C-acyltransferase (decarboxylating) | Malonyl-acyl-carrierprotein- + 13-methyl-tetra-decanoyl-ACP -> CO2 + ACP + 15-methyl-3-oxo-hexa-decanoyl-ACP | cytosol | 2.3.1.0 | - | -
3-methylbutanoyl-CoA:[acyl-carrier-protein] transferase | Isovaleryl-CoA + ACP -> CoA + H+ + isovaleryl-ACP | cytosol | 2.3.1.0 | - | -
3-methylbutanoyl-ACP:malonyl-[acyl-carrier-protein] C-acyltransferase (decarboxylating) | Malonyl-acyl-carrierprotein- + isovaleryl-ACP -> CO2 + ACP + 5-methyl-3-oxo-hexanoyl-ACP | cytosol | 2.3.1.0 | - | -
2-methylbutanoyl-CoA:[acyl-carrier-protein] transferase | 2-Methylbutyryl-CoA + ACP -> CoA + H+ + 2-methylbutyryl-ACP | cytosol | 2.3.1.0 | - | -
4-methyl-3-oxo-hexanoyl-ACP:malonyl-[acyl-carrier-protein] C-acyltransferase (decarboxylating) | Malonyl-acyl-carrierprotein- + 2-methylbutyryl-ACP -> CO2 + ACP + 4-methyl-3-oxo-hexanoyl-ACP | cytosol | 2.3.1.0 | - | -
4-methyl-3-oxo-hexanoyl-ACP:NADP+ oxidoreductase | NADPH + H+ + 4-methyl-3-oxo-hexanoyl-ACP <-> NADP + 4-methyl-3-hydroxy-hexanoyl-ACP | cytosol | 1.1.1.0 | LSS_RS00075 and LSS_RS18500 and fabG | -
4-methyl-3-hydroxy-hexanoyl-ACP hydro-lyase | 4-methyl-3-hydroxy-hexanoyl-ACP -> H2O + 4-methyl-trans-hex-2-enoyl-ACP | cytosol | 4.2.1.0 | - | -
4-methyl-trans-hex-2-enoyl-ACP:NADP+ oxidoreductase (A-specific) | NADPH + H+ + 4-methyl-trans-hex-2-enoyl-ACP -> NADP + 4-methyl-hexanoyl-ACP | cytosol | 1.3.1.0 | - | -
4-methyl-hexanoyl-ACP:malonyl-[acyl-carrier-protein] C-acyltransferase (decarboxylating) | Malonyl-acyl-carrierprotein- + 4-methyl-hexanoyl-ACP -> CO2 + ACP + 6-methyl-3-oxo-octanoyl-ACP | cytosol | 2.3.1.0 | - | -
6-methyl-3-oxo-octanoyl-ACP:NADP+ oxidoreductase | NADPH + H+ + 6-methyl-3-oxo-octanoyl-ACP <-> NADP + 6-methyl-3-hydroxy-octanoyl-ACP | cytosol | 1.1.1.0 | LSS_RS00075 and LSS_RS18500 and fabG | -
6-methyl-3-hydroxy-octanoyl-ACP hydro-lyase | 6-methyl-3-hydroxy-octanoyl-ACP -> H2O + 6-methyl-trans-oct-2-enoyl-ACP | cytosol | 4.2.1.0 | - | -
6-methyl-trans-oct-2-enoyl-ACP:NAD+ oxidoreductase (A-specific) | NADH + H+ + 6-methyl-trans-oct-2-enoyl-ACP -> NAD + 6-methyl-octanoyl-ACP | cytosol | 1.3.1.0 | - | -
6-methyl-octanoyl-ACP:malonyl-[acyl-carrier-protein] C-acyltransferase (decarboxylating) | Malonyl-acyl-carrierprotein- + 6-methyl-octanoyl-ACP -> CO2 + ACP + 8-methyl-3-oxo-decanoyl-ACP | cytosol | 2.3.1.0 | - | -
8-methyl-3-oxo-decanoyl-ACP:NADP+ oxidoreductase | NADPH + H+ + 8-methyl-3-oxo-decanoyl-ACP <-> NADP + 8-methyl-3-hydroxy-decanoyl-ACP | cytosol | 1.1.1.0 | LSS_RS00075 and LSS_RS18500 and fabG | -
8-methyl-3-hydroxy-decanoyl-ACP hydro-lyase | 8-methyl-3-hydroxy-decanoyl-ACP -> H2O + 8-methyl-trans-dec-2-enoyl-ACP | cytosol | 4.2.1.0 | - | -
8-methyl-trans-dec-2-enoyl-ACP:NAD+ oxidoreductase (A-specific) | NADH + H+ + 8-methyl-trans-dec-2-enoyl-ACP -> NAD + 8-methyl-decanoyl-ACP | cytosol | 1.3.1.0 | - | -
8-methyl-decanoyl-ACP:malonyl-[acyl-carrier-protein] C-acyltransferase (decarboxylating) | Malonyl-acyl-carrierprotein- + 8-methyl-decanoyl-ACP -> CO2 + ACP + 10-methyl-3-oxo-dodecanoyl-ACP | cytosol | 2.3.1.0 | - | -
10-methyl-3-oxo-dodecanoyl-ACP:NADP+ oxidoreductase | NADPH + H+ + 10-methyl-3-oxo-dodecanoyl-ACP <-> NADP + 10-methyl-3-hydroxy-dodecanoyl-ACP | cytosol | 1.1.1.0 | LSS_RS00075 and LSS_RS18500 and fabG | -
10-methyl-3-hydroxy-dodecanoyl-ACP hydro-lyase | 10-methyl-3-hydroxy-dodecanoyl-ACP -> H2O + 10-methyl-trans-dodec-2-enoyl-ACP | cytosol | 4.2.1.0 | - | -
10-methyl-trans-dodec-2-enoyl-ACP:NADP+ oxidoreductase (A-specific) | NADPH + H+ + 10-methyl-trans-dodec-2-enoyl-ACP -> NADP + 10-methyl-dodecanoyl-ACP | cytosol | 1.3.1.0 | - | -
10-methyl-dodecanoyl-ACP:malonyl-[acyl-carrier-protein] C-acyltransferase (decarboxylating) | Malonyl-acyl-carrierprotein- + 10-methyl-dodecanoyl-ACP -> CO2 + ACP + 12-methyl-3-oxo-tetra-decanoyl-ACP | cytosol | 2.3.1.0 | - | -
12-methyl-3-oxo-tetra-decanoyl-ACP:NADP+ oxidoreductase | NADPH + H+ + 12-methyl-3-oxo-tetra-decanoyl-ACP <-> NADP + 12-methyl-3-hydroxy-tetra-decanoyl-ACP | cytosol | 1.1.1.0 | LSS_RS00075 and LSS_RS18500 and fabG | -
12-methyl-3-hydroxy-tetra-decanoyl-ACP hydro-lyase | 12-methyl-3-hydroxy-tetra-decanoyl-ACP -> H2O + 12-methyl-trans-tetra-dec-2-enoyl-ACP | cytosol | 4.2.1.0 | - | -
12-methyl-trans-tetra-dec-2-enoyl-ACP:NAD+ oxidoreductase (A-specific) | NADH + H+ + 12-methyl-trans-tetra-dec-2-enoyl-ACP -> NAD + 12-methyl-tetra-decanoyl-ACP | cytosol | 1.3.1.0 | - | -
12-methyl-tetra-decanoyl-ACP:malonyl-[acyl-carrier-protein] C-acyltransferase (decarboxylating) | Malonyl-acyl-carrierprotein- + 12-methyl-tetra-decanoyl-ACP -> CO2 + ACP + 14-methyl-3-oxo-hexa-decanoyl-ACP | cytosol | 2.3.1.0 | - | -
14-methyl-3-oxo-hexa-decanoyl-ACP:NADP+ oxidoreductase | NADPH + H+ + 14-methyl-3-oxo-hexa-decanoyl-ACP <-> NADP + 14-methyl-3-hydroxy-hexa-decanoyl-ACP | cytosol | 1.1.1.0 | LSS_RS00075 and LSS_RS18500 and fabG | -
14-methyl-3-hydroxy-hexa-decanoyl-ACP hydro-lyase | 14-methyl-3-hydroxy-hexa-decanoyl-ACP -> H2O + 14-methyl-trans-hexa-dec-2-enoyl-ACP | cytosol | 4.2.1.0 | - | -
14-methyl-trans-hexa-dec-2-enoyl-ACP:NADP+ oxidoreductase (A-specific) | NADPH + H+ + 14-methyl-trans-hexa-dec-2-enoyl-ACP -> NADP + 14-methyl-hexa-decanoyl-ACP | cytosol | 1.3.1.0 | - | -
14-methyl-hexa-decanoyl-ACP:[acyl-carrier-protein] transferase | CoA + 2 H+ + 14-methyl-hexa-decanoyl-ACP -> fa12coa + ACP | cytosol | 2.3.1.0 | - | -
5-methyl-3-oxo-hexanoyl-ACP:NADP+ oxidoreductase | NADPH + H+ + 5-methyl-3-oxo-hexanoyl-ACP <-> NADP + 5-methyl-3-hydroxy-hexanoyl-ACP | cytosol | 1.1.1.0 | LSS_RS00075 and LSS_RS18500 and fabG | -
5-methyl-3-hydroxy-hexanoyl-ACP hydro-lyase | 5-methyl-3-hydroxy-hexanoyl-ACP -> H2O + 5-methyl-trans-hex-2-enoyl-ACP | cytosol | 4.2.1.0 | - | -
5-methyl-trans-hex-2-enoyl-ACP:NADP+ oxidoreductase (A-specific) | NADPH + H+ + 5-methyl-trans-hex-2-enoyl-ACP -> NADP + 5-methyl-hexanoyl-ACP | cytosol | 1.3.1.0 | - | -
5-methyl-hexanoyl-ACP:malonyl-[acyl-carrier-protein] C-acyltransferase (decarboxylating) | Malonyl-acyl-carrierprotein- + 5-methyl-hexanoyl-ACP -> CO2 + ACP + 7-methyl-3-oxo-octanoyl-ACP | cytosol | 2.3.1.0 | - | -
7-methyl-3-oxo-octanoyl-ACP:NADP+ oxidoreductase | NADPH + H+ + 7-methyl-3-oxo-octanoyl-ACP <-> NADP + 7-methyl-3-hydroxy-octanoyl-ACP | cytosol | 1.1.1.0 | LSS_RS00075 and LSS_RS18500 and fabG | -
7-methyl-3-hydroxy-octanoyl-ACP hydro-lyase | 7-methyl-3-hydroxy-octanoyl-ACP -> H2O + 7-methyl-trans-oct-2-enoyl-ACP | cytosol | 4.2.1.0 | - | -
7-methyl-trans-oct-2-enoyl-ACP:NADP+ oxidoreductase (A-specific) | NADPH + H+ + 7-methyl-trans-oct-2-enoyl-ACP -> NADP + 7-methyl-octanoyl-ACP | cytosol | 1.3.1.0 | - | -
7-methyl-octanoyl-ACP:malonyl-[acyl-carrier-protein] C-acyltransferase (decarboxylating) | Malonyl-acyl-carrierprotein- + 7-methyl-octanoyl-ACP -> CO2 + ACP + 9-methyl-3-oxo-decanoyl-ACP | cytosol | 2.3.1.0 | - | -
9-methyl-3-oxo-decanoyl-ACP:NADP+ oxidoreductase | NADPH + H+ + 9-methyl-3-oxo-decanoyl-ACP <-> NADP + 9-methyl-3-hydroxy-decanoyl-ACP | cytosol | 1.1.1.0 | LSS_RS00075 and LSS_RS18500 and fabG | -
9-methyl-3-hydroxy-decanoyl-ACP hydro-lyase | 9-methyl-3-hydroxy-decanoyl-ACP -> H2O + 9-methyl-trans-dec-2-enoyl-ACP | cytosol | 4.2.1.0 | - | -
9-methyl-trans-dec-2-enoyl-ACP:NAD+ oxidoreductase (A-specific) | NADH + H+ + 9-methyl-trans-dec-2-enoyl-ACP -> NAD + 9-methyl-decanoyl-ACP | cytosol | 1.3.1.0 | - | -
9-methyl-decanoyl-ACP:malonyl-[acyl-carrier-protein] C-acyltransferase (decarboxylating) | Malonyl-acyl-carrierprotein- + 9-methyl-decanoyl-ACP -> CO2 + ACP + 11-methyl-3-oxo-dodecanoyl-ACP | cytosol | 2.3.1.0 | - | -
11-methyl-3-oxo-dodecanoyl-ACP:NADP+ oxidoreductase | NADPH + H+ + 11-methyl-3-oxo-dodecanoyl-ACP <-> NADP + 11-methyl-3-hydroxy-dodecanoyl-ACP | cytosol | 1.1.1.0 | LSS_RS00075 and LSS_RS18500 and fabG | -
11-methyl-3-hydroxy-dodecanoyl-ACP hydro-lyase | 11-methyl-3-hydroxy-dodecanoyl-ACP -> H2O + 11-methyl-trans-dodec-2-enoyl-ACP | cytosol | 4.2.1.0 | - | -
11-methyl-trans-dodec-2-enoyl-ACP:NAD+ oxidoreductase (A-specific) | NADH + H+ + 11-methyl-trans-dodec-2-enoyl-ACP -> NAD + 11-methyl-dodecanoyl-ACP | cytosol | 1.3.1.0 | - | -
11-methyl-dodecanoyl-ACP:malonyl-[acyl-carrier-protein] C-acyltransferase (decarboxylating) | Malonyl-acyl-carrierprotein- + 11-methyl-dodecanoyl-ACP -> CO2 + ACP + 13-methyl-3-oxo-tetra-decanoyl-ACP | cytosol | 2.3.1.0 | - | -
15-methyl-3-oxo-hexa-decanoyl-ACP:NADP+ oxidoreductase | NADPH + H+ + 15-methyl-3-oxo-hexa-decanoyl-ACP <-> NADP + 15-methyl-3-hydroxy-hexa-decanoyl-ACP | cytosol | 1.1.1.0 | LSS_RS00075 and LSS_RS18500 and fabG | -
15-methyl-3-hydroxy-hexa-decanoyl-ACP hydro-lyase | 15-methyl-3-hydroxy-hexa-decanoyl-ACP -> H2O + 15-methyl-trans-hexa-dec-2-enoyl-ACP | cytosol | 4.2.1.0 | - | -
15-methyl-trans-hexa-dec-2-enoyl-ACP:NADP+ oxidoreductase (A-specific) | NADPH + H+ + 15-methyl-trans-hexa-dec-2-enoyl-ACP -> NADP + 15-methyl-hexa-decanoyl-ACP | cytosol | 1.3.1.0 | - | -
15-methyl-hexa-decanoyl-ACP:[acyl-carrier-protein] transferase | CoA + 2 H+ + 15-methyl-hexa-decanoyl-ACP -> fa11coa + ACP | cytosol | 2.3.1.0 | - | -
peptide-methionine:thioredoxin-disulfide S-oxidoreductase | H2O + trdox + Peptide-L-methionine <-> trdrd + Peptide-L-methionine (R)-S-oxide | cytosol | 1.8.4.12 | msrB | -
hydrogen peroxide reductase (thioredoxin) | H2O2 + trdrd -> 2 H2O + trdox | cytosol | 1.11.1.- | LSS_RS04105 and trxA | -